2702.507 (emmamglass/bacterialvaginosis_interactions): Terpenoid backbone biosynthesis
Organism: Gardnerella vaginalis
9 reactions and 6 genes.
The model file names no subsystems; reactions are grouped by the subsystem or pathway that their identifiers have in BiGG, VMH, KEGG or MetaCyc, so a group may be only a fragment of its pathway.
Gene identifiers with a prefix, such as mtho:MOTHE_c13140, appear to be sequence matches in KEGG and can belong to other species.

1. (E)-4-hydroxy-3-methylbut-2-en-1-yl diphosphate reductase, EC 1.17.1.2
   1-Hydroxy-2-methyl-2-butenyl 4-diphosphate + NADH + H+ -> H2O + NAD + DMAPP  (cytosol)
   Genes: mtho:MOTHE_c13140

2. Isopentenylpyrophosphate Isomerase, EC 5.3.3.2
   Isopentenyldiphosphate <-> DMAPP  (cytosol)
   Genes: gvg:HMPREF0421_21151

3. (2E,6E)-farnesyl diphosphate synthetase, EC 2.5.1.1
   Isopentenyldiphosphate + DMAPP -> PPi + H+ + Geranyldiphosphate  (cytosol)
   Genes: gvh:HMPREF9231_0947

4. (2E,6E)-farnesyl diphosphate synthase, EC 2.5.1.10
   Geranyldiphosphate + Isopentenyldiphosphate -> Farnesyldiphosphate + PPi + H+  (cytosol)
   Genes: gvh:HMPREF9231_0947

5. Trans,Trans-Farnesyl-Diphosphate:Isopentenyl-Diphosphate Farnesyltranstransferase, EC 2.5.1.29
   Isopentenyldiphosphate + Farnesyldiphosphate -> Geranylgeranyl diphosphate + PPi + H+  (cytosol)
   Genes: gvh:HMPREF9231_0947

6. (E)-4-hydroxy-3-methylbut-2-en-1-yl diphosphate reductase, EC 1.17.1.2
   NADPH + H+ + 1-Hydroxy-2-methyl-2-butenyl 4-diphosphate -> H2O + NADP + Isopentenyldiphosphate  (cytosol)
   Genes: mtho:MOTHE_c13140

7. Di-Trans,Poly-Cis-Decaprenyl-Diphosphate:Isopentenyl-Diphosphate, EC 2.5.1.31
   7 Isopentenyldiphosphate + trans,trans,cis-Geranylgeranyl diphosphate -> Bactoprenyl diphosphate + 7 PPi + 7 H+  (cytosol)
   Genes: gvg:HMPREF0421_20508

8. Hydroxymethylglutaryl-Coa Reductase, EC 1.1.1.88
   Mevalonic acid + 2 NAD + CoA <-> 2 NADH + 2 H+ + HMG-CoA  (cytosol)
   Genes: gvg:HMPREF0421_21108

9. Atp:(R)-5-Diphosphomevalonate Carboxy-Lyase (Adding Atp; Isopentenyl-Diphosphate-Forming), EC 4.1.1.33
   5-diphosphomevalonate + ATP -> Isopentenyldiphosphate + ADP + Phosphate + CO2  (cytosol)
   Genes: gvg:HMPREF0421_21152

Genes: gvg:HMPREF0421_20508, gvg:HMPREF0421_21151, mtho:MOTHE_c13140, gvg:HMPREF0421_21108, gvh:HMPREF9231_0947, gvg:HMPREF0421_21152